AGORA2 Escherichia coli FVEC1302: Phenylpropanoid biosynthesis
Organism: Escherichia coli FVEC1302
4 reactions and 2 genes.

1. Coniferyl aldehyde:NADP oxidoreductase
   Coniferaldehyde + H2O + NADP+ <-> Ferulate + 2 H+ + NADPH  (cytosol)
   Genes: WP_001299679.1 or ECFG_RS14955

2. Coniferyl aldehyde:NAD oxidoreductase
   Coniferaldehyde + H2O + NAD+ <-> Ferulate + 2 H+ + NADH  (cytosol)
   Genes: ECFG_RS14955 or WP_001299679.1

3. sinapoyl aldehyde:NADP oxidoreductase
   H2O + NADP+ + Sinapaldehyde <-> 2 H+ + NADPH + Sinapate  (cytosol)
   Genes: WP_001299679.1 or ECFG_RS14955

4. sinapoyl aldehyde:NAD oxidoreductase
   H2O + NAD+ + Sinapaldehyde <-> 2 H+ + NADH + Sinapate  (cytosol)
   Genes: WP_001299679.1 or ECFG_RS14955

Genes: WP_001299679.1, ECFG_RS14955